One subsystem of SRR9205914.asm1 (Gibbons-Lab/2021_microbiome_course_data), a genome-scale metabolic model of an organism or community that the file does not name: 4 reactions and 2 genes.
The model file names no subsystems; reactions are grouped by the subsystem or pathway that their identifiers have in BiGG, VMH, KEGG or MetaCyc, so a group may be only a fragment of its pathway.

1. Acetyl-CoA synthase (propionate), EC 6.2.1.17
   ATP + CoA + Propionate (n-C3:0) -> AMP + Propanoyl-CoA + Diphosphate  (cytosol)
   Genes: k141_1_172

2. PACPT_1
   CoA + Propionyladenylate <-> AMP + Propanoyl-CoA  (cytosol)
   Genes: k141_1_172

3. Propionyl-CoA carboxylase, EC 6.4.1.3
   ATP + Bicarbonate + Propanoyl-CoA -> ADP + H+ + (S)-Methylmalonyl-CoA + Phosphate  (cytosol)
   Genes: k141_21_104

4. APAT_1
   ATP + Propionate (n-C3:0) <-> Propionyladenylate + Diphosphate  (cytosol)
   Genes: k141_1_172

Genes: k141_1_172, k141_21_104

Subsystem: Propanoate metabolism